Murein Biosynthesis in an organism or community that the file does not name
Subsystem of P1_G9 (Mvgnu/glyclact), a genome-scale metabolic model of an organism or community that the file does not name. It holds 15 reactions and 21 genes.
The model file names no subsystems; reactions are grouped by the subsystem or pathway that their identifiers have in BiGG, VMH, KEGG or MetaCyc, so a group may be only a fragment of its pathway.

1. Murein polymerizing transglycosylase
   2 Undecaprenyl-diphospho-N-acetylmuramoyl-(N-acetylglucosamine)-L-ala-D-glu-meso-2,6-diaminopimeloyl-D-ala-D-ala [cytosol] => 2 H+ [cytosol] + Two linked disacharide pentapeptide murein units (uncrosslinked, middle of chain) [periplasm] + 2 Undecaprenyl diphosphate [cytosol]
   Genes: IAELPNJJ_00883 or IAELPNJJ_01734 or IAELPNJJ_03376 or IAELPNJJ_03659 or (IAELPNJJ_00400 and IAELPNJJ_01734) or (IAELPNJJ_00400 and IAELPNJJ_03376) or (IAELPNJJ_00400 and IAELPNJJ_03659) or (IAELPNJJ_00400 and IAELPNJJ_01734 and IAELPNJJ_03435) or (IAELPNJJ_00400 and IAELPNJJ_02492 and IAELPNJJ_03435) or (IAELPNJJ_00400 and IAELPNJJ_03376 and IAELPNJJ_03435) or (IAELPNJJ_00400 and IAELPNJJ_03435 and IAELPNJJ_03659)

2. Murein crosslinking transpeptidase 1A:(A2pm->D-ala) (periplasm)
   Two linked disacharide pentapeptide murein units (uncrosslinked, middle of chain) => D-Alanine + Two disacharide linked murein units, pentapeptide crosslinked tetrapeptide (A2pm->D-ala) (middle of chain)  (periplasm)
   Genes: IAELPNJJ_00882 or IAELPNJJ_01734 or IAELPNJJ_02916 or IAELPNJJ_02999 or IAELPNJJ_03376 or IAELPNJJ_03440 or (IAELPNJJ_00882 and IAELPNJJ_01734 and IAELPNJJ_03440) or (IAELPNJJ_00882 and IAELPNJJ_03376 and IAELPNJJ_03440)

3. Murein D,D-carboxypeptidase (murein5px4p) (periplasm), EC 3.4.16.4
   H2O + Two disacharide linked murein units, pentapeptide crosslinked tetrapeptide (A2pm->D-ala) (middle of chain) => D-Alanine + Two disacharide linked murein units, tetrapeptide corsslinked tetrapeptide (A2pm->D-ala) (middle of chain)  (periplasm)
   Genes: IAELPNJJ_00646 or IAELPNJJ_00885 or IAELPNJJ_01162 or IAELPNJJ_02517 or IAELPNJJ_02754

4. Murein L,D-carboxypeptidase (murein5px4p) (periplasm), EC 3.4.17.13
   H2O + Two disacharide linked murein units, pentapeptide crosslinked tetrapeptide (A2pm->D-ala) (middle of chain) => D-Alanyl-D-alanine + Two disacharide linked murein units, tripeptide crosslinked tetrapeptide (A2pm->D-ala) (middle of chain)  (periplasm)
   Genes: IAELPNJJ_00048 or IAELPNJJ_00338 or IAELPNJJ_00530 or IAELPNJJ_00665 or IAELPNJJ_02803

5. Murein crosslinking transpeptidase 1B:(A2pm->A2pm) (periplasm)
   Two linked disacharide pentapeptide murein units (uncrosslinked, middle of chain) => D-Alanyl-D-alanine + Two disacharide linked murein units, pentapeptide corsslinked tripeptide (A2pm->A2pm) (middle of chain)  (periplasm)
   Genes: IAELPNJJ_00048 or IAELPNJJ_00530 or IAELPNJJ_01734 or IAELPNJJ_03376

6. Murein L,D-carboxypeptidase (murein5px3p) (periplasm), EC 3.4.17.13
   H2O + Two disacharide linked murein units, pentapeptide corsslinked tripeptide (A2pm->A2pm) (middle of chain) => D-Alanyl-D-alanine + Two disacharide linked murein units, tripeptide crosslinked tripeptide (A2pm->A2pm) (middle of chain)  (periplasm)
   Genes: IAELPNJJ_00048 or IAELPNJJ_00338 or IAELPNJJ_00530 or IAELPNJJ_00665 or IAELPNJJ_02803

7. Murein D,D-carboxypeptidase (murein5p5p) (periplasm), EC 3.4.16.4
   H2O + Two linked disacharide pentapeptide murein units (uncrosslinked, middle of chain) => D-Alanine + Two linked disacharide pentapeptide and tetrapeptide murein units (uncrosslinked, middle of chain)  (periplasm)
   Genes: IAELPNJJ_00646 or IAELPNJJ_00885 or IAELPNJJ_01162 or IAELPNJJ_02517 or IAELPNJJ_02754

8. Murein D,D-carboxypeptidase (murein5p4p) (periplasm), EC 3.4.16.4
   H2O + Two linked disacharide pentapeptide and tetrapeptide murein units (uncrosslinked, middle of chain) => D-Alanine + Two linked disacharide tetrapeptide murein units (uncrosslinked, middle of chain)  (periplasm)
   Genes: IAELPNJJ_00646 or IAELPNJJ_00885 or IAELPNJJ_01162 or IAELPNJJ_02517 or IAELPNJJ_02754

9. Murein L,D-carboxypeptidase (murein4p4p) (periplasm), EC 3.4.17.13
   H2O + Two linked disacharide tetrapeptide murein units (uncrosslinked, middle of chain) => D-Alanine + Two linked disacharide tetrapeptide and tripeptide murein units (uncrosslinked, middle of chain)  (periplasm)
   Genes: IAELPNJJ_00048 or IAELPNJJ_00338 or IAELPNJJ_00530 or IAELPNJJ_00665 or IAELPNJJ_02803

10. Murein L,D-carboxypeptidase (murein4p3p) (periplasm), EC 3.4.17.13
   H2O + Two linked disacharide tetrapeptide and tripeptide murein units (uncrosslinked, middle of chain) => D-Alanine + Two linked disacharide tripeptide murein units (uncrosslinked, middle of chain)  (periplasm)
   Genes: IAELPNJJ_00048 or IAELPNJJ_00338 or IAELPNJJ_00530 or IAELPNJJ_00665 or IAELPNJJ_02803

11. Murein L,D-carboxypeptidase (murein5p5p) (periplasm), EC 3.4.17.13
   H2O + Two linked disacharide pentapeptide murein units (uncrosslinked, middle of chain) => D-Alanyl-D-alanine + Two linked disacharide pentapeptide and tripeptide murein units (uncrosslinked, middle of chain)  (periplasm)
   Genes: IAELPNJJ_00048 or IAELPNJJ_00338 or IAELPNJJ_00530 or IAELPNJJ_00665 or IAELPNJJ_02803

12. Murein D,D-carboxypeptidase (murein5p3p) (periplasm), EC 3.4.16.4
   H2O + Two linked disacharide pentapeptide and tripeptide murein units (uncrosslinked, middle of chain) => D-Alanine + Two linked disacharide tetrapeptide and tripeptide murein units (uncrosslinked, middle of chain)  (periplasm)
   Genes: IAELPNJJ_00646 or IAELPNJJ_00885 or IAELPNJJ_01162 or IAELPNJJ_02517 or IAELPNJJ_02754

13. Murein polymerizing transglycosylase 2 (three linked units)
   Two linked disacharide pentapeptide murein units (uncrosslinked, middle of chain) [periplasm] + Undecaprenyl-diphospho-N-acetylmuramoyl-(N-acetylglucosamine)-L-ala-D-glu-meso-2,6-diaminopimeloyl-D-ala-D-ala [cytosol] => H+ [cytosol] + Three linked disacharide pentapeptide murein units (uncrosslinked, middle of chain) [periplasm] + Undecaprenyl diphosphate [cytosol]
   Genes: IAELPNJJ_00883 or IAELPNJJ_01734 or IAELPNJJ_03376 or IAELPNJJ_03659 or (IAELPNJJ_00400 and IAELPNJJ_01734) or (IAELPNJJ_00400 and IAELPNJJ_03376) or (IAELPNJJ_00400 and IAELPNJJ_03659) or (IAELPNJJ_00400 and IAELPNJJ_01734 and IAELPNJJ_03435) or (IAELPNJJ_00400 and IAELPNJJ_02492 and IAELPNJJ_03435) or (IAELPNJJ_00400 and IAELPNJJ_03376 and IAELPNJJ_03435) or (IAELPNJJ_00400 and IAELPNJJ_03435 and IAELPNJJ_03659)

14. Murein crosslinking transpeptidase 1A:(A2pm->D-ala) (periplasm)
   Three linked disacharide pentapeptide murein units (uncrosslinked, middle of chain) => 2 D-Alanine + Three disacharide linked murein units (pentapeptide crosslinked tetrapeptide (A2pm->D-ala) tetrapeptide corsslinked tetrapeptide (A2pm->D-ala)) (middle of chain)  (periplasm)
   Genes: IAELPNJJ_00882 or IAELPNJJ_01734 or IAELPNJJ_02916 or IAELPNJJ_02999 or IAELPNJJ_03376 or IAELPNJJ_03440 or (IAELPNJJ_00882 and IAELPNJJ_01734 and IAELPNJJ_03440) or (IAELPNJJ_00882 and IAELPNJJ_03376 and IAELPNJJ_03440)

15. Murein D,D-carboxypeptidase (murein5px4px4p) (periplasm), EC 3.4.16.4
   H2O + Three disacharide linked murein units (pentapeptide crosslinked tetrapeptide (A2pm->D-ala) tetrapeptide corsslinked tetrapeptide (A2pm->D-ala)) (middle of chain) => D-Alanine + Three disacharide linked murein units (tetrapeptide crosslinked tetrapeptide (A2pm->D-ala) & tetrapeptide corsslinked tetrapeptide (A2pm->D-ala)) (middle of chain)  (periplasm)
   Genes: IAELPNJJ_00646 or IAELPNJJ_00885 or IAELPNJJ_01162 or IAELPNJJ_02517 or IAELPNJJ_02754